Organism: Mus musculus
Category: Metabolic

Summary:
A triglyceride (TG, triacylglycerol, TAG, or triacylglyceride) is an ester derived from glycerol and three fatty acids. Triglycerides are the main constituents of body fat in humans and other animals, as well as vegetable fat. They are also present in the blood to enable the bidirectional transference of adipose fat and blood glucose from the liver, and are a major component of human skin oils (Wikipedia). De novo biosynthesis of triglycerides is also known as the phosphatidic acid pathway, and it is mainly associated with the liver and adipose tissue. All membrane-localized enzymes are coloured dark green in the image. First, dihydroxyacetone phosphate (or glycerone phosphate) from glycolysis is used by the cytosolic enzyme glycerol-3-phosphate dehydrogenase [NAD(+)] to synthesize sn-glycerol 3-phosphate. Second, the mitochondrial outer membrane enzyme glycerol-3-phosphate acyltransferase esterifies an acyl-group to the sn-1 position of sn-glycerol 3-phosphate to form 1-acyl-sn-glycerol 3-phosphate (lysophosphatidic acid or LPA). The next three steps are localized to the endoplasmic reticulum membrane. The enzyme 1-acyl-sn-glycerol-3-phosphate acyltransferase converts LPA into phosphatidic acid (1,2-diacyl-sn-glycerol 3-phosphate) by esterifying an acyl-group to the sn-2 position of the glycerol backbone. Next, magnesium-dependent phosphatidate phosphatase catalyzes the conversion of phosphatidic acid into diacylglycerol. Last, the enzyme diacylglycerol O-acyltransferase synthesizes triacylglycerol from diacylglycerol and a fatty acyl-CoA.

Steps:
1. NADH + Dihydroxyacetone phosphate + Hydrogen Ion => NAD + Glycerol 3-phosphate; catalysed by Glycerol-3-phosphate dehydrogenase [NAD(+)], cytoplasmic (Gpd1)
2. Pentadecanoyl-CoA + Glycerol 3-phosphate => Coenzyme A + LPA(15:0/0:0); catalysed by Glycerol-3-phosphate acyltransferase 1, mitochondrial (Gpam)
3. Transport: LPA(15:0/0:0) [Mitochondrial Outer Membrane] => LPA(15:0/0:0) [Endoplasmic Reticulum Membrane]
4. Tetracosanoyl-CoA + LPA(15:0/0:0) => Coenzyme A + PA(15:0/24:0); catalysed by 1-acyl-sn-glycerol-3-phosphate acyltransferase beta (Agpat2)
5. Water + PA(15:0/24:0) => DG(15:0/24:0/0:0) + Phosphate; catalysed by Phosphatidate phosphatase LPIN1 (Lpin1)
6. Tetracosanoyl-CoA + DG(15:0/24:0/0:0) => TG(15:0/24:0/24:0) + Coenzyme A; catalysed by Diacylglycerol O-acyltransferase 1 (Dgat1)

Linked pathways:
Glycolysis via Dihydroxyacetone phosphate

Proteins:
Diacylglycerol O-acyltransferase 1 (Dgat1, Q9Z2A7); Glycerol-3-phosphate acyltransferase 1, mitochondrial (Gpam, Q61586); Phosphatidate phosphatase LPIN1 (Lpin1, Q91ZP3); 1-acyl-sn-glycerol-3-phosphate acyltransferase beta (Agpat2, Q8K3K7); Glycerol-3-phosphate dehydrogenase [NAD(+)], cytoplasmic (Gpd1, P13707)

Metabolites:
Coenzyme A; DG(15:0/24:0/0:0); Dihydroxyacetone phosphate; Glycerol 3-phosphate; Hydrogen Ion; LPA(15:0/0:0); NAD; NADH; PA(15:0/24:0); Pentadecanoyl-CoA; Phosphate; TG(15:0/24:0/24:0); Tetracosanoyl-CoA; Water

Pathway: De Novo Triacylglycerol Biosynthesis TG(15:0/24:0/24:0) (SMP0065119, PW066129)